Organism: Homo sapiens

## Associated metabolites
TG(20:3(5Z,8Z,11Z)/20:2n6/22:5(4Z,7Z,10Z,13Z,16Z)); TG(20:3(5Z,8Z,11Z)/20:2n6/18:3(9Z,12Z,15Z)); TG(20:3(5Z,8Z,11Z)/20:2n6/18:4(6Z,9Z,12Z,15Z)); TG(20:3(5Z,8Z,11Z)/20:2n6/20:4(8Z,11Z,14Z,17Z)); TG(20:3(5Z,8Z,11Z)/20:2n6/20:5(5Z,8Z,11Z,14Z,17Z)); TG(20:3(5Z,8Z,11Z)/20:2n6/22:5(7Z,10Z,13Z,16Z,19Z)); TG(20:3(5Z,8Z,11Z)/20:2n6/22:6(4Z,7Z,10Z,13Z,16Z,19Z)); TG(20:3(5Z,8Z,11Z)/20:2n6/O-18:0); TG(20:3(5Z,8Z,11Z)/20:3n6/20:3(5Z,8Z,11Z)); TG(20:3(5Z,8Z,11Z)/20:3n6/22:1(13Z)); TG(20:3(5Z,8Z,11Z)/20:3n6/24:1(15Z)); TG(20:3(5Z,8Z,11Z)/20:3n6/18:2(9Z,12Z)); TG(20:3(5Z,8Z,11Z)/20:3n6/18:3(6Z,9Z,12Z)); TG(20:3(5Z,8Z,11Z)/20:3n6/20:2n6); TG(20:3(5Z,8Z,11Z)/20:3n6/20:3n6); TG(20:3(5Z,8Z,11Z)/20:3n6/20:4(5Z,8Z,11Z,14Z)); TG(20:3(5Z,8Z,11Z)/20:3n6/22:2(13Z,16Z)); TG(20:3(5Z,8Z,11Z)/20:3n6/22:4(7Z,10Z,13Z,16Z)); TG(20:3(5Z,8Z,11Z)/20:3n6/22:5(4Z,7Z,10Z,13Z,16Z)); TG(20:3(5Z,8Z,11Z)/20:3n6/18:3(9Z,12Z,15Z)); TG(20:3(5Z,8Z,11Z)/20:3n6/18:4(6Z,9Z,12Z,15Z)); TG(20:3(5Z,8Z,11Z)/20:3n6/20:4(8Z,11Z,14Z,17Z)); TG(20:3(5Z,8Z,11Z)/20:3n6/20:5(5Z,8Z,11Z,14Z,17Z)); TG(20:3(5Z,8Z,11Z)/20:3n6/22:5(7Z,10Z,13Z,16Z,19Z)); TG(20:3(5Z,8Z,11Z)/20:3n6/22:6(4Z,7Z,10Z,13Z,16Z,19Z)); TG(20:3(5Z,8Z,11Z)/20:3n6/O-18:0); TG(20:3(5Z,8Z,11Z)/20:4(5Z,8Z,11Z,14Z)/20:3(5Z,8Z,11Z)); TG(20:3(5Z,8Z,11Z)/20:4(5Z,8Z,11Z,14Z)/22:1(13Z)); TG(20:3(5Z,8Z,11Z)/20:4(5Z,8Z,11Z,14Z)/24:1(15Z)); TG(20:3(5Z,8Z,11Z)/20:4(5Z,8Z,11Z,14Z)/18:2(9Z,12Z)); TG(20:3(5Z,8Z,11Z)/20:4(5Z,8Z,11Z,14Z)/18:3(6Z,9Z,12Z)); TG(20:3(5Z,8Z,11Z)/20:4(5Z,8Z,11Z,14Z)/20:2n6); TG(20:3(5Z,8Z,11Z)/20:4(5Z,8Z,11Z,14Z)/20:3n6); TG(20:3(5Z,8Z,11Z)/20:4(5Z,8Z,11Z,14Z)/20:4(5Z,8Z,11Z,14Z)); TG(20:3(5Z,8Z,11Z)/20:4(5Z,8Z,11Z,14Z)/22:2(13Z,16Z)); TG(20:3(5Z,8Z,11Z)/20:4(5Z,8Z,11Z,14Z)/22:4(7Z,10Z,13Z,16Z)); TG(20:3(5Z,8Z,11Z)/20:4(5Z,8Z,11Z,14Z)/22:5(4Z,7Z,10Z,13Z,16Z)); TG(20:3(5Z,8Z,11Z)/20:4(5Z,8Z,11Z,14Z)/18:3(9Z,12Z,15Z)); TG(20:3(5Z,8Z,11Z)/20:4(5Z,8Z,11Z,14Z)/18:4(6Z,9Z,12Z,15Z)); TG(20:3(5Z,8Z,11Z)/20:4(5Z,8Z,11Z,14Z)/20:4(8Z,11Z,14Z,17Z)); TG(20:3(5Z,8Z,11Z)/20:4(5Z,8Z,11Z,14Z)/20:5(5Z,8Z,11Z,14Z,17Z)); TG(20:3(5Z,8Z,11Z)/20:4(5Z,8Z,11Z,14Z)/22:5(7Z,10Z,13Z,16Z,19Z)); TG(20:3(5Z,8Z,11Z)/20:4(5Z,8Z,11Z,14Z)/22:6(4Z,7Z,10Z,13Z,16Z,19Z)); TG(20:3(5Z,8Z,11Z)/20:4(5Z,8Z,11Z,14Z)/O-18:0); TG(20:3(5Z,8Z,11Z)/22:2(13Z,16Z)/20:3(5Z,8Z,11Z)); TG(20:3(5Z,8Z,11Z)/22:2(13Z,16Z)/22:1(13Z)); TG(20:3(5Z,8Z,11Z)/22:2(13Z,16Z)/24:1(15Z)); TG(20:3(5Z,8Z,11Z)/22:2(13Z,16Z)/18:2(9Z,12Z)); TG(20:3(5Z,8Z,11Z)/22:2(13Z,16Z)/18:3(6Z,9Z,12Z)); TG(20:3(5Z,8Z,11Z)/22:2(13Z,16Z)/20:2n6); TG(20:3(5Z,8Z,11Z)/22:2(13Z,16Z)/20:3n6); TG(20:3(5Z,8Z,11Z)/22:2(13Z,16Z)/20:4(5Z,8Z,11Z,14Z)); TG(20:3(5Z,8Z,11Z)/22:2(13Z,16Z)/22:2(13Z,16Z)); TG(20:3(5Z,8Z,11Z)/22:2(13Z,16Z)/22:4(7Z,10Z,13Z,16Z)); TG(20:3(5Z,8Z,11Z)/22:2(13Z,16Z)/22:5(4Z,7Z,10Z,13Z,16Z)); TG(20:3(5Z,8Z,11Z)/22:2(13Z,16Z)/18:3(9Z,12Z,15Z)); TG(20:3(5Z,8Z,11Z)/22:2(13Z,16Z)/18:4(6Z,9Z,12Z,15Z)); TG(20:3(5Z,8Z,11Z)/22:2(13Z,16Z)/20:4(8Z,11Z,14Z,17Z)); TG(20:3(5Z,8Z,11Z)/22:2(13Z,16Z)/20:5(5Z,8Z,11Z,14Z,17Z)); TG(20:3(5Z,8Z,11Z)/22:2(13Z,16Z)/22:5(7Z,10Z,13Z,16Z,19Z)); TG(20:3(5Z,8Z,11Z)/22:2(13Z,16Z)/22:6(4Z,7Z,10Z,13Z,16Z,19Z)); TG(20:3(5Z,8Z,11Z)/22:2(13Z,16Z)/O-18:0); TG(20:3(5Z,8Z,11Z)/22:4(7Z,10Z,13Z,16Z)/20:3(5Z,8Z,11Z)); TG(20:3(5Z,8Z,11Z)/22:4(7Z,10Z,13Z,16Z)/22:1(13Z)); TG(20:3(5Z,8Z,11Z)/22:4(7Z,10Z,13Z,16Z)/24:1(15Z)); TG(20:3(5Z,8Z,11Z)/22:4(7Z,10Z,13Z,16Z)/18:2(9Z,12Z)); TG(20:3(5Z,8Z,11Z)/22:4(7Z,10Z,13Z,16Z)/18:3(6Z,9Z,12Z)); TG(20:3(5Z,8Z,11Z)/22:4(7Z,10Z,13Z,16Z)/20:2n6); TG(20:3(5Z,8Z,11Z)/22:4(7Z,10Z,13Z,16Z)/20:3n6); TG(20:3(5Z,8Z,11Z)/22:4(7Z,10Z,13Z,16Z)/20:4(5Z,8Z,11Z,14Z)); TG(20:3(5Z,8Z,11Z)/22:4(7Z,10Z,13Z,16Z)/22:2(13Z,16Z)); TG(20:3(5Z,8Z,11Z)/22:4(7Z,10Z,13Z,16Z)/22:4(7Z,10Z,13Z,16Z)); TG(20:3(5Z,8Z,11Z)/22:4(7Z,10Z,13Z,16Z)/22:5(4Z,7Z,10Z,13Z,16Z)); TG(20:3(5Z,8Z,11Z)/22:4(7Z,10Z,13Z,16Z)/18:3(9Z,12Z,15Z)); TG(20:3(5Z,8Z,11Z)/22:4(7Z,10Z,13Z,16Z)/18:4(6Z,9Z,12Z,15Z)); TG(20:3(5Z,8Z,11Z)/22:4(7Z,10Z,13Z,16Z)/20:4(8Z,11Z,14Z,17Z)); TG(20:3(5Z,8Z,11Z)/22:4(7Z,10Z,13Z,16Z)/20:5(5Z,8Z,11Z,14Z,17Z)); TG(20:3(5Z,8Z,11Z)/22:4(7Z,10Z,13Z,16Z)/22:5(7Z,10Z,13Z,16Z,19Z)); TG(20:3(5Z,8Z,11Z)/22:4(7Z,10Z,13Z,16Z)/22:6(4Z,7Z,10Z,13Z,16Z,19Z)); TG(20:3(5Z,8Z,11Z)/22:4(7Z,10Z,13Z,16Z)/O-18:0); TG(20:3(5Z,8Z,11Z)/22:5(4Z,7Z,10Z,13Z,16Z)/20:3(5Z,8Z,11Z)); TG(20:3(5Z,8Z,11Z)/22:5(4Z,7Z,10Z,13Z,16Z)/22:1(13Z)); TG(20:3(5Z,8Z,11Z)/22:5(4Z,7Z,10Z,13Z,16Z)/24:1(15Z)); TG(20:3(5Z,8Z,11Z)/22:5(4Z,7Z,10Z,13Z,16Z)/18:2(9Z,12Z)); TG(20:3(5Z,8Z,11Z)/22:5(4Z,7Z,10Z,13Z,16Z)/18:3(6Z,9Z,12Z)); TG(20:3(5Z,8Z,11Z)/22:5(4Z,7Z,10Z,13Z,16Z)/20:2n6); TG(20:3(5Z,8Z,11Z)/22:5(4Z,7Z,10Z,13Z,16Z)/20:3n6); TG(20:3(5Z,8Z,11Z)/22:5(4Z,7Z,10Z,13Z,16Z)/20:4(5Z,8Z,11Z,14Z)); TG(20:3(5Z,8Z,11Z)/22:5(4Z,7Z,10Z,13Z,16Z)/22:2(13Z,16Z)); TG(20:3(5Z,8Z,11Z)/22:5(4Z,7Z,10Z,13Z,16Z)/22:4(7Z,10Z,13Z,16Z)); TG(20:3(5Z,8Z,11Z)/22:5(4Z,7Z,10Z,13Z,16Z)/22:5(4Z,7Z,10Z,13Z,16Z)); TG(20:3(5Z,8Z,11Z)/22:5(4Z,7Z,10Z,13Z,16Z)/18:3(9Z,12Z,15Z)); TG(20:3(5Z,8Z,11Z)/22:5(4Z,7Z,10Z,13Z,16Z)/18:4(6Z,9Z,12Z,15Z)); TG(20:3(5Z,8Z,11Z)/22:5(4Z,7Z,10Z,13Z,16Z)/20:4(8Z,11Z,14Z,17Z)); TG(20:3(5Z,8Z,11Z)/22:5(4Z,7Z,10Z,13Z,16Z)/20:5(5Z,8Z,11Z,14Z,17Z)); TG(20:3(5Z,8Z,11Z)/22:5(4Z,7Z,10Z,13Z,16Z)/22:5(7Z,10Z,13Z,16Z,19Z)); TG(20:3(5Z,8Z,11Z)/22:5(4Z,7Z,10Z,13Z,16Z)/22:6(4Z,7Z,10Z,13Z,16Z,19Z)); TG(20:3(5Z,8Z,11Z)/22:5(4Z,7Z,10Z,13Z,16Z)/O-18:0); TG(20:3(5Z,8Z,11Z)/18:3(9Z,12Z,15Z)/20:3(5Z,8Z,11Z)); TG(20:3(5Z,8Z,11Z)/18:3(9Z,12Z,15Z)/22:1(13Z)); TG(20:3(5Z,8Z,11Z)/18:3(9Z,12Z,15Z)/24:1(15Z)); TG(20:3(5Z,8Z,11Z)/18:3(9Z,12Z,15Z)/18:2(9Z,12Z)); TG(20:3(5Z,8Z,11Z)/18:3(9Z,12Z,15Z)/18:3(6Z,9Z,12Z)); TG(20:3(5Z,8Z,11Z)/18:3(9Z,12Z,15Z)/20:2n6); TG(20:3(5Z,8Z,11Z)/18:3(9Z,12Z,15Z)/20:3n6); TG(20:3(5Z,8Z,11Z)/18:3(9Z,12Z,15Z)/20:4(5Z,8Z,11Z,14Z)); TG(20:3(5Z,8Z,11Z)/18:3(9Z,12Z,15Z)/22:2(13Z,16Z)); TG(20:3(5Z,8Z,11Z)/18:3(9Z,12Z,15Z)/22:4(7Z,10Z,13Z,16Z)); TG(20:3(5Z,8Z,11Z)/18:3(9Z,12Z,15Z)/22:5(4Z,7Z,10Z,13Z,16Z)); TG(20:3(5Z,8Z,11Z)/18:3(9Z,12Z,15Z)/18:3(9Z,12Z,15Z)); TG(20:3(5Z,8Z,11Z)/18:3(9Z,12Z,15Z)/18:4(6Z,9Z,12Z,15Z)); TG(20:3(5Z,8Z,11Z)/18:3(9Z,12Z,15Z)/20:4(8Z,11Z,14Z,17Z)); TG(20:3(5Z,8Z,11Z)/18:3(9Z,12Z,15Z)/20:5(5Z,8Z,11Z,14Z,17Z)); TG(20:3(5Z,8Z,11Z)/18:3(9Z,12Z,15Z)/22:5(7Z,10Z,13Z,16Z,19Z)); TG(20:3(5Z,8Z,11Z)/18:3(9Z,12Z,15Z)/22:6(4Z,7Z,10Z,13Z,16Z,19Z)); TG(20:3(5Z,8Z,11Z)/18:3(9Z,12Z,15Z)/O-18:0); TG(20:3(5Z,8Z,11Z)/18:4(6Z,9Z,12Z,15Z)/20:3(5Z,8Z,11Z)); TG(20:3(5Z,8Z,11Z)/18:4(6Z,9Z,12Z,15Z)/22:1(13Z)); TG(20:3(5Z,8Z,11Z)/18:4(6Z,9Z,12Z,15Z)/24:1(15Z)); TG(20:3(5Z,8Z,11Z)/18:4(6Z,9Z,12Z,15Z)/18:2(9Z,12Z)); TG(20:3(5Z,8Z,11Z)/18:4(6Z,9Z,12Z,15Z)/18:3(6Z,9Z,12Z)); TG(20:3(5Z,8Z,11Z)/18:4(6Z,9Z,12Z,15Z)/20:2n6); TG(20:3(5Z,8Z,11Z)/18:4(6Z,9Z,12Z,15Z)/20:3n6); TG(20:3(5Z,8Z,11Z)/18:4(6Z,9Z,12Z,15Z)/20:4(5Z,8Z,11Z,14Z)); TG(20:3(5Z,8Z,11Z)/18:4(6Z,9Z,12Z,15Z)/22:2(13Z,16Z)); TG(20:3(5Z,8Z,11Z)/18:4(6Z,9Z,12Z,15Z)/22:4(7Z,10Z,13Z,16Z)); TG(20:3(5Z,8Z,11Z)/18:4(6Z,9Z,12Z,15Z)/22:5(4Z,7Z,10Z,13Z,16Z)); TG(20:3(5Z,8Z,11Z)/18:4(6Z,9Z,12Z,15Z)/18:3(9Z,12Z,15Z)); TG(20:3(5Z,8Z,11Z)/18:4(6Z,9Z,12Z,15Z)/18:4(6Z,9Z,12Z,15Z)); TG(20:3(5Z,8Z,11Z)/18:4(6Z,9Z,12Z,15Z)/20:4(8Z,11Z,14Z,17Z)); TG(20:3(5Z,8Z,11Z)/18:4(6Z,9Z,12Z,15Z)/20:5(5Z,8Z,11Z,14Z,17Z)); TG(20:3(5Z,8Z,11Z)/18:4(6Z,9Z,12Z,15Z)/22:5(7Z,10Z,13Z,16Z,19Z)); TG(20:3(5Z,8Z,11Z)/18:4(6Z,9Z,12Z,15Z)/22:6(4Z,7Z,10Z,13Z,16Z,19Z)); TG(20:3(5Z,8Z,11Z)/18:4(6Z,9Z,12Z,15Z)/O-18:0); TG(20:3(5Z,8Z,11Z)/20:4(8Z,11Z,14Z,17Z)/20:3(5Z,8Z,11Z)); TG(20:3(5Z,8Z,11Z)/20:4(8Z,11Z,14Z,17Z)/22:1(13Z)); TG(20:3(5Z,8Z,11Z)/20:4(8Z,11Z,14Z,17Z)/24:1(15Z)); TG(20:3(5Z,8Z,11Z)/20:4(8Z,11Z,14Z,17Z)/18:2(9Z,12Z)); TG(20:3(5Z,8Z,11Z)/20:4(8Z,11Z,14Z,17Z)/18:3(6Z,9Z,12Z)); TG(20:3(5Z,8Z,11Z)/20:4(8Z,11Z,14Z,17Z)/20:2n6); TG(20:3(5Z,8Z,11Z)/20:4(8Z,11Z,14Z,17Z)/20:3n6); TG(20:3(5Z,8Z,11Z)/20:4(8Z,11Z,14Z,17Z)/20:4(5Z,8Z,11Z,14Z)); TG(20:3(5Z,8Z,11Z)/20:4(8Z,11Z,14Z,17Z)/22:2(13Z,16Z)); TG(20:3(5Z,8Z,11Z)/20:4(8Z,11Z,14Z,17Z)/22:4(7Z,10Z,13Z,16Z)); TG(20:3(5Z,8Z,11Z)/20:4(8Z,11Z,14Z,17Z)/22:5(4Z,7Z,10Z,13Z,16Z)); TG(20:3(5Z,8Z,11Z)/20:4(8Z,11Z,14Z,17Z)/18:3(9Z,12Z,15Z)); TG(20:3(5Z,8Z,11Z)/20:4(8Z,11Z,14Z,17Z)/18:4(6Z,9Z,12Z,15Z)); TG(20:3(5Z,8Z,11Z)/20:4(8Z,11Z,14Z,17Z)/20:4(8Z,11Z,14Z,17Z)); TG(20:3(5Z,8Z,11Z)/20:4(8Z,11Z,14Z,17Z)/20:5(5Z,8Z,11Z,14Z,17Z)); TG(20:3(5Z,8Z,11Z)/20:4(8Z,11Z,14Z,17Z)/22:5(7Z,10Z,13Z,16Z,19Z)); TG(20:3(5Z,8Z,11Z)/20:4(8Z,11Z,14Z,17Z)/22:6(4Z,7Z,10Z,13Z,16Z,19Z)); TG(20:3(5Z,8Z,11Z)/20:4(8Z,11Z,14Z,17Z)/O-18:0); TG(20:3(5Z,8Z,11Z)/20:5(5Z,8Z,11Z,14Z,17Z)/20:3(5Z,8Z,11Z)); TG(20:3(5Z,8Z,11Z)/20:5(5Z,8Z,11Z,14Z,17Z)/22:1(13Z)); TG(20:3(5Z,8Z,11Z)/20:5(5Z,8Z,11Z,14Z,17Z)/24:1(15Z)); TG(20:3(5Z,8Z,11Z)/20:5(5Z,8Z,11Z,14Z,17Z)/18:2(9Z,12Z)); TG(20:3(5Z,8Z,11Z)/20:5(5Z,8Z,11Z,14Z,17Z)/18:3(6Z,9Z,12Z)); TG(20:3(5Z,8Z,11Z)/20:5(5Z,8Z,11Z,14Z,17Z)/20:2n6); TG(20:3(5Z,8Z,11Z)/20:5(5Z,8Z,11Z,14Z,17Z)/20:3n6); TG(20:3(5Z,8Z,11Z)/20:5(5Z,8Z,11Z,14Z,17Z)/20:4(5Z,8Z,11Z,14Z)); TG(20:3(5Z,8Z,11Z)/20:5(5Z,8Z,11Z,14Z,17Z)/22:2(13Z,16Z)); TG(20:3(5Z,8Z,11Z)/20:5(5Z,8Z,11Z,14Z,17Z)/22:4(7Z,10Z,13Z,16Z)); TG(20:3(5Z,8Z,11Z)/20:5(5Z,8Z,11Z,14Z,17Z)/22:5(4Z,7Z,10Z,13Z,16Z)); TG(20:3(5Z,8Z,11Z)/20:5(5Z,8Z,11Z,14Z,17Z)/18:3(9Z,12Z,15Z)); TG(20:3(5Z,8Z,11Z)/20:5(5Z,8Z,11Z,14Z,17Z)/18:4(6Z,9Z,12Z,15Z)); TG(20:3(5Z,8Z,11Z)/20:5(5Z,8Z,11Z,14Z,17Z)/20:4(8Z,11Z,14Z,17Z)); TG(20:3(5Z,8Z,11Z)/20:5(5Z,8Z,11Z,14Z,17Z)/20:5(5Z,8Z,11Z,14Z,17Z)); TG(20:3(5Z,8Z,11Z)/20:5(5Z,8Z,11Z,14Z,17Z)/22:5(7Z,10Z,13Z,16Z,19Z)); TG(20:3(5Z,8Z,11Z)/20:5(5Z,8Z,11Z,14Z,17Z)/22:6(4Z,7Z,10Z,13Z,16Z,19Z)); TG(20:3(5Z,8Z,11Z)/20:5(5Z,8Z,11Z,14Z,17Z)/O-18:0); TG(20:3(5Z,8Z,11Z)/22:5(7Z,10Z,13Z,16Z,19Z)/20:3(5Z,8Z,11Z)); TG(20:3(5Z,8Z,11Z)/22:5(7Z,10Z,13Z,16Z,19Z)/22:1(13Z)); TG(20:3(5Z,8Z,11Z)/22:5(7Z,10Z,13Z,16Z,19Z)/24:1(15Z)); TG(20:3(5Z,8Z,11Z)/22:5(7Z,10Z,13Z,16Z,19Z)/18:2(9Z,12Z)); TG(20:3(5Z,8Z,11Z)/22:5(7Z,10Z,13Z,16Z,19Z)/18:3(6Z,9Z,12Z)); TG(20:3(5Z,8Z,11Z)/22:5(7Z,10Z,13Z,16Z,19Z)/20:2n6); TG(20:3(5Z,8Z,11Z)/22:5(7Z,10Z,13Z,16Z,19Z)/20:3n6); TG(20:3(5Z,8Z,11Z)/22:5(7Z,10Z,13Z,16Z,19Z)/20:4(5Z,8Z,11Z,14Z)); TG(20:3(5Z,8Z,11Z)/22:5(7Z,10Z,13Z,16Z,19Z)/22:2(13Z,16Z)); TG(20:3(5Z,8Z,11Z)/22:5(7Z,10Z,13Z,16Z,19Z)/22:4(7Z,10Z,13Z,16Z)); TG(20:3(5Z,8Z,11Z)/22:5(7Z,10Z,13Z,16Z,19Z)/22:5(4Z,7Z,10Z,13Z,16Z)); TG(20:3(5Z,8Z,11Z)/22:5(7Z,10Z,13Z,16Z,19Z)/18:3(9Z,12Z,15Z)); TG(20:3(5Z,8Z,11Z)/22:5(7Z,10Z,13Z,16Z,19Z)/18:4(6Z,9Z,12Z,15Z)); TG(20:3(5Z,8Z,11Z)/22:5(7Z,10Z,13Z,16Z,19Z)/20:4(8Z,11Z,14Z,17Z)); TG(20:3(5Z,8Z,11Z)/22:5(7Z,10Z,13Z,16Z,19Z)/20:5(5Z,8Z,11Z,14Z,17Z)); TG(20:3(5Z,8Z,11Z)/22:5(7Z,10Z,13Z,16Z,19Z)/22:5(7Z,10Z,13Z,16Z,19Z)); TG(20:3(5Z,8Z,11Z)/22:5(7Z,10Z,13Z,16Z,19Z)/22:6(4Z,7Z,10Z,13Z,16Z,19Z)); TG(20:3(5Z,8Z,11Z)/22:5(7Z,10Z,13Z,16Z,19Z)/O-18:0); TG(20:3(5Z,8Z,11Z)/22:6(4Z,7Z,10Z,13Z,16Z,19Z)/20:3(5Z,8Z,11Z)); TG(20:3(5Z,8Z,11Z)/22:6(4Z,7Z,10Z,13Z,16Z,19Z)/22:1(13Z)); TG(20:3(5Z,8Z,11Z)/22:6(4Z,7Z,10Z,13Z,16Z,19Z)/24:1(15Z)); TG(20:3(5Z,8Z,11Z)/22:6(4Z,7Z,10Z,13Z,16Z,19Z)/18:2(9Z,12Z)); TG(20:3(5Z,8Z,11Z)/22:6(4Z,7Z,10Z,13Z,16Z,19Z)/18:3(6Z,9Z,12Z)); TG(20:3(5Z,8Z,11Z)/22:6(4Z,7Z,10Z,13Z,16Z,19Z)/20:2n6); TG(20:3(5Z,8Z,11Z)/22:6(4Z,7Z,10Z,13Z,16Z,19Z)/20:3n6); TG(20:3(5Z,8Z,11Z)/22:6(4Z,7Z,10Z,13Z,16Z,19Z)/20:4(5Z,8Z,11Z,14Z)); TG(20:3(5Z,8Z,11Z)/22:6(4Z,7Z,10Z,13Z,16Z,19Z)/22:2(13Z,16Z)); TG(20:3(5Z,8Z,11Z)/22:6(4Z,7Z,10Z,13Z,16Z,19Z)/22:4(7Z,10Z,13Z,16Z)); TG(20:3(5Z,8Z,11Z)/22:6(4Z,7Z,10Z,13Z,16Z,19Z)/22:5(4Z,7Z,10Z,13Z,16Z)); TG(20:3(5Z,8Z,11Z)/22:6(4Z,7Z,10Z,13Z,16Z,19Z)/18:3(9Z,12Z,15Z)); TG(20:3(5Z,8Z,11Z)/22:6(4Z,7Z,10Z,13Z,16Z,19Z)/18:4(6Z,9Z,12Z,15Z)); TG(20:3(5Z,8Z,11Z)/22:6(4Z,7Z,10Z,13Z,16Z,19Z)/20:4(8Z,11Z,14Z,17Z)); TG(20:3(5Z,8Z,11Z)/22:6(4Z,7Z,10Z,13Z,16Z,19Z)/20:5(5Z,8Z,11Z,14Z,17Z)); TG(20:3(5Z,8Z,11Z)/22:6(4Z,7Z,10Z,13Z,16Z,19Z)/22:5(7Z,10Z,13Z,16Z,19Z)); TG(20:3(5Z,8Z,11Z)/22:6(4Z,7Z,10Z,13Z,16Z,19Z)/22:6(4Z,7Z,10Z,13Z,16Z,19Z)); TG(20:3(5Z,8Z,11Z)/22:6(4Z,7Z,10Z,13Z,16Z,19Z)/O-18:0); TG(20:3(5Z,8Z,11Z)/O-18:0/20:3(5Z,8Z,11Z)); TG(20:3(5Z,8Z,11Z)/O-18:0/22:1(13Z)); TG(20:3(5Z,8Z,11Z)/O-18:0/24:1(15Z)); TG(20:3(5Z,8Z,11Z)/O-18:0/18:2(9Z,12Z)); TG(20:3(5Z,8Z,11Z)/O-18:0/18:3(6Z,9Z,12Z)); TG(20:3(5Z,8Z,11Z)/O-18:0/20:2n6); TG(20:3(5Z,8Z,11Z)/O-18:0/20:3n6); TG(20:3(5Z,8Z,11Z)/O-18:0/20:4(5Z,8Z,11Z,14Z)); TG(20:3(5Z,8Z,11Z)/O-18:0/22:2(13Z,16Z)); TG(20:3(5Z,8Z,11Z)/O-18:0/22:4(7Z,10Z,13Z,16Z)); TG(20:3(5Z,8Z,11Z)/O-18:0/22:5(4Z,7Z,10Z,13Z,16Z)); TG(20:3(5Z,8Z,11Z)/O-18:0/18:3(9Z,12Z,15Z)); TG(20:3(5Z,8Z,11Z)/O-18:0/18:4(6Z,9Z,12Z,15Z)); TG(20:3(5Z,8Z,11Z)/O-18:0/20:4(8Z,11Z,14Z,17Z)); TG(20:3(5Z,8Z,11Z)/O-18:0/20:5(5Z,8Z,11Z,14Z,17Z)); TG(20:3(5Z,8Z,11Z)/O-18:0/22:5(7Z,10Z,13Z,16Z,19Z)); TG(20:3(5Z,8Z,11Z)/O-18:0/22:6(4Z,7Z,10Z,13Z,16Z,19Z)); TG(22:1(13Z)/14:0/22:1(13Z)); TG(22:1(13Z)/14:0/24:1(15Z)); TG(22:1(13Z)/14:0/18:2(9Z,12Z)); TG(22:1(13Z)/14:0/18:3(6Z,9Z,12Z)); TG(22:1(13Z)/14:0/20:2n6); TG(22:1(13Z)/14:0/20:3n6); TG(22:1(13Z)/14:0/20:4(5Z,8Z,11Z,14Z)); TG(22:1(13Z)/14:0/22:2(13Z,16Z)); TG(22:1(13Z)/14:0/22:4(7Z,10Z,13Z,16Z)); TG(22:1(13Z)/14:0/22:5(4Z,7Z,10Z,13Z,16Z)); TG(22:1(13Z)/14:0/18:3(9Z,12Z,15Z)); TG(22:1(13Z)/14:0/18:4(6Z,9Z,12Z,15Z)); TG(22:1(13Z)/14:0/20:4(8Z,11Z,14Z,17Z)); TG(22:1(13Z)/14:0/20:5(5Z,8Z,11Z,14Z,17Z)); TG(22:1(13Z)/14:0/22:5(7Z,10Z,13Z,16Z,19Z)); TG(22:1(13Z)/14:0/22:6(4Z,7Z,10Z,13Z,16Z,19Z)); TG(22:1(13Z)/14:0/O-18:0); TG(22:1(13Z)/15:0/22:1(13Z)); TG(22:1(13Z)/15:0/24:1(15Z)); TG(22:1(13Z)/15:0/18:2(9Z,12Z)); TG(22:1(13Z)/15:0/18:3(6Z,9Z,12Z)); TG(22:1(13Z)/15:0/20:2n6); TG(22:1(13Z)/15:0/20:3n6); TG(22:1(13Z)/15:0/20:4(5Z,8Z,11Z,14Z)); TG(22:1(13Z)/15:0/22:2(13Z,16Z)); TG(22:1(13Z)/15:0/22:4(7Z,10Z,13Z,16Z)); TG(22:1(13Z)/15:0/22:5(4Z,7Z,10Z,13Z,16Z)); TG(22:1(13Z)/15:0/18:3(9Z,12Z,15Z)); TG(22:1(13Z)/15:0/18:4(6Z,9Z,12Z,15Z)); TG(22:1(13Z)/15:0/20:4(8Z,11Z,14Z,17Z)); TG(22:1(13Z)/15:0/20:5(5Z,8Z,11Z,14Z,17Z)); TG(22:1(13Z)/15:0/22:5(7Z,10Z,13Z,16Z,19Z)); TG(22:1(13Z)/15:0/22:6(4Z,7Z,10Z,13Z,16Z,19Z)); TG(22:1(13Z)/15:0/O-18:0); TG(22:1(13Z)/16:0/22:1(13Z)); TG(22:1(13Z)/16:0/24:1(15Z)); TG(22:1(13Z)/16:0/18:2(9Z,12Z)); TG(22:1(13Z)/16:0/18:3(6Z,9Z,12Z)); TG(22:1(13Z)/16:0/20:2n6); TG(22:1(13Z)/16:0/20:3n6); TG(22:1(13Z)/16:0/20:4(5Z,8Z,11Z,14Z)); TG(22:1(13Z)/16:0/22:2(13Z,16Z)); TG(22:1(13Z)/16:0/22:4(7Z,10Z,13Z,16Z)); TG(22:1(13Z)/16:0/22:5(4Z,7Z,10Z,13Z,16Z)); TG(22:1(13Z)/16:0/18:3(9Z,12Z,15Z)); TG(22:1(13Z)/16:0/18:4(6Z,9Z,12Z,15Z)); TG(22:1(13Z)/16:0/20:4(8Z,11Z,14Z,17Z)); TG(22:1(13Z)/16:0/20:5(5Z,8Z,11Z,14Z,17Z)); TG(22:1(13Z)/16:0/22:5(7Z,10Z,13Z,16Z,19Z)); TG(22:1(13Z)/16:0/22:6(4Z,7Z,10Z,13Z,16Z,19Z)); TG(22:1(13Z)/16:0/O-18:0); TG(22:1(13Z)/18:0/22:1(13Z)); TG(22:1(13Z)/18:0/24:1(15Z)); TG(22:1(13Z)/18:0/18:2(9Z,12Z)); TG(22:1(13Z)/18:0/18:3(6Z,9Z,12Z)); TG(22:1(13Z)/18:0/20:2n6); TG(22:1(13Z)/18:0/20:3n6); TG(22:1(13Z)/18:0/20:4(5Z,8Z,11Z,14Z)); TG(22:1(13Z)/18:0/22:2(13Z,16Z)); TG(22:1(13Z)/18:0/22:4(7Z,10Z,13Z,16Z)); TG(22:1(13Z)/18:0/22:5(4Z,7Z,10Z,13Z,16Z)); TG(22:1(13Z)/18:0/18:3(9Z,12Z,15Z)); TG(22:1(13Z)/18:0/18:4(6Z,9Z,12Z,15Z)); TG(22:1(13Z)/18:0/20:4(8Z,11Z,14Z,17Z)); TG(22:1(13Z)/18:0/20:5(5Z,8Z,11Z,14Z,17Z)); TG(22:1(13Z)/18:0/22:5(7Z,10Z,13Z,16Z,19Z)); TG(22:1(13Z)/18:0/22:6(4Z,7Z,10Z,13Z,16Z,19Z)); TG(22:1(13Z)/18:0/O-18:0); TG(22:1(13Z)/20:0/22:1(13Z)); TG(22:1(13Z)/20:0/24:1(15Z)); TG(22:1(13Z)/20:0/18:2(9Z,12Z)); TG(22:1(13Z)/20:0/18:3(6Z,9Z,12Z)); TG(22:1(13Z)/20:0/20:2n6); TG(22:1(13Z)/20:0/20:3n6); TG(22:1(13Z)/20:0/20:4(5Z,8Z,11Z,14Z)); TG(22:1(13Z)/20:0/22:2(13Z,16Z)); TG(22:1(13Z)/20:0/22:4(7Z,10Z,13Z,16Z)); TG(22:1(13Z)/20:0/22:5(4Z,7Z,10Z,13Z,16Z)); TG(22:1(13Z)/20:0/18:3(9Z,12Z,15Z)); TG(22:1(13Z)/20:0/18:4(6Z,9Z,12Z,15Z)); TG(22:1(13Z)/20:0/20:4(8Z,11Z,14Z,17Z)); TG(22:1(13Z)/20:0/20:5(5Z,8Z,11Z,14Z,17Z)); TG(22:1(13Z)/20:0/22:5(7Z,10Z,13Z,16Z,19Z)); TG(22:1(13Z)/20:0/22:6(4Z,7Z,10Z,13Z,16Z,19Z)); TG(22:1(13Z)/20:0/O-18:0); TG(22:1(13Z)/22:0/22:1(13Z)); TG(22:1(13Z)/22:0/24:1(15Z)); TG(22:1(13Z)/22:0/18:2(9Z,12Z)); TG(22:1(13Z)/22:0/18:3(6Z,9Z,12Z)); TG(22:1(13Z)/22:0/20:2n6); TG(22:1(13Z)/22:0/20:3n6); TG(22:1(13Z)/22:0/20:4(5Z,8Z,11Z,14Z)); TG(22:1(13Z)/22:0/22:2(13Z,16Z)); TG(22:1(13Z)/22:0/22:4(7Z,10Z,13Z,16Z)); TG(22:1(13Z)/22:0/22:5(4Z,7Z,10Z,13Z,16Z)); TG(22:1(13Z)/22:0/18:3(9Z,12Z,15Z)); TG(22:1(13Z)/22:0/18:4(6Z,9Z,12Z,15Z)); TG(22:1(13Z)/22:0/20:4(8Z,11Z,14Z,17Z)); TG(22:1(13Z)/22:0/20:5(5Z,8Z,11Z,14Z,17Z)); TG(22:1(13Z)/22:0/22:5(7Z,10Z,13Z,16Z,19Z)); TG(22:1(13Z)/22:0/22:6(4Z,7Z,10Z,13Z,16Z,19Z)); TG(22:1(13Z)/22:0/O-18:0); TG(22:1(13Z)/24:0/22:1(13Z)); TG(22:1(13Z)/24:0/24:1(15Z)); TG(22:1(13Z)/24:0/18:2(9Z,12Z)); TG(22:1(13Z)/24:0/18:3(6Z,9Z,12Z)); TG(22:1(13Z)/24:0/20:2n6); TG(22:1(13Z)/24:0/20:3n6); TG(22:1(13Z)/24:0/20:4(5Z,8Z,11Z,14Z)); TG(22:1(13Z)/24:0/22:2(13Z,16Z)); TG(22:1(13Z)/24:0/22:4(7Z,10Z,13Z,16Z)); TG(22:1(13Z)/24:0/22:5(4Z,7Z,10Z,13Z,16Z)); TG(22:1(13Z)/24:0/18:3(9Z,12Z,15Z)); TG(22:1(13Z)/24:0/18:4(6Z,9Z,12Z,15Z)); TG(22:1(13Z)/24:0/20:4(8Z,11Z,14Z,17Z)); TG(22:1(13Z)/24:0/20:5(5Z,8Z,11Z,14Z,17Z)); TG(22:1(13Z)/24:0/22:5(7Z,10Z,13Z,16Z,19Z)); TG(22:1(13Z)/24:0/22:6(4Z,7Z,10Z,13Z,16Z,19Z)); TG(22:1(13Z)/24:0/O-18:0); TG(22:1(13Z)/14:1(9Z)/22:1(13Z)); TG(22:1(13Z)/14:1(9Z)/24:1(15Z)); TG(22:1(13Z)/14:1(9Z)/18:2(9Z,12Z)); TG(22:1(13Z)/14:1(9Z)/18:3(6Z,9Z,12Z)); TG(22:1(13Z)/14:1(9Z)/20:2n6); TG(22:1(13Z)/14:1(9Z)/20:3n6); TG(22:1(13Z)/14:1(9Z)/20:4(5Z,8Z,11Z,14Z)); TG(22:1(13Z)/14:1(9Z)/22:2(13Z,16Z)); TG(22:1(13Z)/14:1(9Z)/22:4(7Z,10Z,13Z,16Z)); TG(22:1(13Z)/14:1(9Z)/22:5(4Z,7Z,10Z,13Z,16Z)); TG(22:1(13Z)/14:1(9Z)/18:3(9Z,12Z,15Z)); TG(22:1(13Z)/14:1(9Z)/18:4(6Z,9Z,12Z,15Z)); TG(22:1(13Z)/14:1(9Z)/20:4(8Z,11Z,14Z,17Z)); TG(22:1(13Z)/14:1(9Z)/20:5(5Z,8Z,11Z,14Z,17Z)); TG(22:1(13Z)/14:1(9Z)/22:5(7Z,10Z,13Z,16Z,19Z)); TG(22:1(13Z)/14:1(9Z)/22:6(4Z,7Z,10Z,13Z,16Z,19Z)); TG(22:1(13Z)/14:1(9Z)/O-18:0); TG(22:1(13Z)/16:1(9Z)/22:1(13Z)); TG(22:1(13Z)/16:1(9Z)/24:1(15Z)); TG(22:1(13Z)/16:1(9Z)/18:2(9Z,12Z)); TG(22:1(13Z)/16:1(9Z)/18:3(6Z,9Z,12Z)); TG(22:1(13Z)/16:1(9Z)/20:2n6); TG(22:1(13Z)/16:1(9Z)/20:3n6); TG(22:1(13Z)/16:1(9Z)/20:4(5Z,8Z,11Z,14Z)); TG(22:1(13Z)/16:1(9Z)/22:2(13Z,16Z)); TG(22:1(13Z)/16:1(9Z)/22:4(7Z,10Z,13Z,16Z)); TG(22:1(13Z)/16:1(9Z)/22:5(4Z,7Z,10Z,13Z,16Z)); TG(22:1(13Z)/16:1(9Z)/18:3(9Z,12Z,15Z)); TG(22:1(13Z)/16:1(9Z)/18:4(6Z,9Z,12Z,15Z)); TG(22:1(13Z)/16:1(9Z)/20:4(8Z,11Z,14Z,17Z)); TG(22:1(13Z)/16:1(9Z)/20:5(5Z,8Z,11Z,14Z,17Z)); TG(22:1(13Z)/16:1(9Z)/22:5(7Z,10Z,13Z,16Z,19Z)); TG(22:1(13Z)/16:1(9Z)/22:6(4Z,7Z,10Z,13Z,16Z,19Z)); TG(22:1(13Z)/16:1(9Z)/O-18:0); TG(22:1(13Z)/18:1(11Z)/22:1(13Z)); TG(22:1(13Z)/18:1(11Z)/24:1(15Z)); TG(22:1(13Z)/18:1(11Z)/18:2(9Z,12Z)); TG(22:1(13Z)/18:1(11Z)/18:3(6Z,9Z,12Z)); TG(22:1(13Z)/18:1(11Z)/20:2n6); TG(22:1(13Z)/18:1(11Z)/20:3n6); TG(22:1(13Z)/18:1(11Z)/20:4(5Z,8Z,11Z,14Z)); TG(22:1(13Z)/18:1(11Z)/22:2(13Z,16Z)); TG(22:1(13Z)/18:1(11Z)/22:4(7Z,10Z,13Z,16Z)); TG(22:1(13Z)/18:1(11Z)/22:5(4Z,7Z,10Z,13Z,16Z)); TG(22:1(13Z)/18:1(11Z)/18:3(9Z,12Z,15Z)); TG(22:1(13Z)/18:1(11Z)/18:4(6Z,9Z,12Z,15Z)); TG(22:1(13Z)/18:1(11Z)/20:4(8Z,11Z,14Z,17Z)); TG(22:1(13Z)/18:1(11Z)/20:5(5Z,8Z,11Z,14Z,17Z)); TG(22:1(13Z)/18:1(11Z)/22:5(7Z,10Z,13Z,16Z,19Z)); TG(22:1(13Z)/18:1(11Z)/22:6(4Z,7Z,10Z,13Z,16Z,19Z)); TG(22:1(13Z)/18:1(11Z)/O-18:0); TG(22:1(13Z)/18:1(9Z)/22:1(13Z)); TG(22:1(13Z)/18:1(9Z)/24:1(15Z)); TG(22:1(13Z)/18:1(9Z)/18:2(9Z,12Z)); TG(22:1(13Z)/18:1(9Z)/18:3(6Z,9Z,12Z)); TG(22:1(13Z)/18:1(9Z)/20:2n6); TG(22:1(13Z)/18:1(9Z)/20:3n6); TG(22:1(13Z)/18:1(9Z)/20:4(5Z,8Z,11Z,14Z)); TG(22:1(13Z)/18:1(9Z)/22:2(13Z,16Z)); TG(22:1(13Z)/18:1(9Z)/22:4(7Z,10Z,13Z,16Z)); TG(22:1(13Z)/18:1(9Z)/22:5(4Z,7Z,10Z,13Z,16Z)); TG(22:1(13Z)/18:1(9Z)/18:3(9Z,12Z,15Z)); TG(22:1(13Z)/18:1(9Z)/18:4(6Z,9Z,12Z,15Z)); TG(22:1(13Z)/18:1(9Z)/20:4(8Z,11Z,14Z,17Z)); TG(22:1(13Z)/18:1(9Z)/20:5(5Z,8Z,11Z,14Z,17Z)); TG(22:1(13Z)/18:1(9Z)/22:5(7Z,10Z,13Z,16Z,19Z)); TG(22:1(13Z)/18:1(9Z)/22:6(4Z,7Z,10Z,13Z,16Z,19Z)); TG(22:1(13Z)/18:1(9Z)/O-18:0); TG(22:1(13Z)/20:1(11Z)/22:1(13Z)); TG(22:1(13Z)/20:1(11Z)/24:1(15Z)); TG(22:1(13Z)/20:1(11Z)/18:2(9Z,12Z)); TG(22:1(13Z)/20:1(11Z)/18:3(6Z,9Z,12Z)); TG(22:1(13Z)/20:1(11Z)/20:2n6); TG(22:1(13Z)/20:1(11Z)/20:3n6); TG(22:1(13Z)/20:1(11Z)/20:4(5Z,8Z,11Z,14Z)); TG(22:1(13Z)/20:1(11Z)/22:2(13Z,16Z)); TG(22:1(13Z)/20:1(11Z)/22:4(7Z,10Z,13Z,16Z)); TG(22:1(13Z)/20:1(11Z)/22:5(4Z,7Z,10Z,13Z,16Z)); TG(22:1(13Z)/20:1(11Z)/18:3(9Z,12Z,15Z)); TG(22:1(13Z)/20:1(11Z)/18:4(6Z,9Z,12Z,15Z)); TG(22:1(13Z)/20:1(11Z)/20:4(8Z,11Z,14Z,17Z)); TG(22:1(13Z)/20:1(11Z)/20:5(5Z,8Z,11Z,14Z,17Z)); TG(22:1(13Z)/20:1(11Z)/22:5(7Z,10Z,13Z,16Z,19Z)); TG(22:1(13Z)/20:1(11Z)/22:6(4Z,7Z,10Z,13Z,16Z,19Z)); TG(22:1(13Z)/20:1(11Z)/O-18:0); TG(22:1(13Z)/20:3(5Z,8Z,11Z)/22:1(13Z)); TG(22:1(13Z)/20:3(5Z,8Z,11Z)/24:1(15Z)); TG(22:1(13Z)/20:3(5Z,8Z,11Z)/18:2(9Z,12Z)); TG(22:1(13Z)/20:3(5Z,8Z,11Z)/18:3(6Z,9Z,12Z)); TG(22:1(13Z)/20:3(5Z,8Z,11Z)/20:2n6); TG(22:1(13Z)/20:3(5Z,8Z,11Z)/20:3n6); TG(22:1(13Z)/20:3(5Z,8Z,11Z)/20:4(5Z,8Z,11Z,14Z)); TG(22:1(13Z)/20:3(5Z,8Z,11Z)/22:2(13Z,16Z)); TG(22:1(13Z)/20:3(5Z,8Z,11Z)/22:4(7Z,10Z,13Z,16Z)); TG(22:1(13Z)/20:3(5Z,8Z,11Z)/22:5(4Z,7Z,10Z,13Z,16Z)); TG(22:1(13Z)/20:3(5Z,8Z,11Z)/18:3(9Z,12Z,15Z)); TG(22:1(13Z)/20:3(5Z,8Z,11Z)/18:4(6Z,9Z,12Z,15Z)); TG(22:1(13Z)/20:3(5Z,8Z,11Z)/20:4(8Z,11Z,14Z,17Z)); TG(22:1(13Z)/20:3(5Z,8Z,11Z)/20:5(5Z,8Z,11Z,14Z,17Z)); TG(22:1(13Z)/20:3(5Z,8Z,11Z)/22:5(7Z,10Z,13Z,16Z,19Z)); TG(22:1(13Z)/20:3(5Z,8Z,11Z)/22:6(4Z,7Z,10Z,13Z,16Z,19Z)); TG(22:1(13Z)/20:3(5Z,8Z,11Z)/O-18:0); Trierucin; TG(22:1(13Z)/22:1(13Z)/24:1(15Z)); TG(22:1(13Z)/22:1(13Z)/18:2(9Z,12Z)); TG(22:1(13Z)/22:1(13Z)/18:3(6Z,9Z,12Z)); TG(22:1(13Z)/22:1(13Z)/20:2n6); TG(22:1(13Z)/22:1(13Z)/20:3n6); TG(22:1(13Z)/22:1(13Z)/20:4(5Z,8Z,11Z,14Z)); TG(22:1(13Z)/22:1(13Z)/22:2(13Z,16Z)); TG(22:1(13Z)/22:1(13Z)/22:4(7Z,10Z,13Z,16Z)); TG(22:1(13Z)/22:1(13Z)/22:5(4Z,7Z,10Z,13Z,16Z)); TG(22:1(13Z)/22:1(13Z)/18:3(9Z,12Z,15Z)); TG(22:1(13Z)/22:1(13Z)/18:4(6Z,9Z,12Z,15Z)); TG(22:1(13Z)/22:1(13Z)/20:4(8Z,11Z,14Z,17Z)); TG(22:1(13Z)/22:1(13Z)/20:5(5Z,8Z,11Z,14Z,17Z)); TG(22:1(13Z)/22:1(13Z)/22:5(7Z,10Z,13Z,16Z,19Z)); TG(22:1(13Z)/22:1(13Z)/22:6(4Z,7Z,10Z,13Z,16Z,19Z)); TG(22:1(13Z)/22:1(13Z)/O-18:0); TG(22:1(13Z)/24:1(15Z)/22:1(13Z)); TG(22:1(13Z)/24:1(15Z)/24:1(15Z)); TG(22:1(13Z)/24:1(15Z)/18:2(9Z,12Z)); TG(22:1(13Z)/24:1(15Z)/18:3(6Z,9Z,12Z)); TG(22:1(13Z)/24:1(15Z)/20:2n6); TG(22:1(13Z)/24:1(15Z)/20:3n6); TG(22:1(13Z)/24:1(15Z)/20:4(5Z,8Z,11Z,14Z)); TG(22:1(13Z)/24:1(15Z)/22:2(13Z,16Z)); TG(22:1(13Z)/24:1(15Z)/22:4(7Z,10Z,13Z,16Z)); TG(22:1(13Z)/24:1(15Z)/22:5(4Z,7Z,10Z,13Z,16Z)); TG(22:1(13Z)/24:1(15Z)/18:3(9Z,12Z,15Z)); TG(22:1(13Z)/24:1(15Z)/18:4(6Z,9Z,12Z,15Z)); TG(22:1(13Z)/24:1(15Z)/20:4(8Z,11Z,14Z,17Z)); TG(22:1(13Z)/24:1(15Z)/20:5(5Z,8Z,11Z,14Z,17Z)); TG(22:1(13Z)/24:1(15Z)/22:5(7Z,10Z,13Z,16Z,19Z)); TG(22:1(13Z)/24:1(15Z)/22:6(4Z,7Z,10Z,13Z,16Z,19Z)); TG(22:1(13Z)/24:1(15Z)/O-18:0); TG(22:1(13Z)/18:2(9Z,12Z)/22:1(13Z)); TG(22:1(13Z)/18:2(9Z,12Z)/24:1(15Z))

Protein: Hormone-sensitive lipase (gene LIPE, UniProt Q05469, HMDBP00531, locus 19q13.2); also called HSL (part 18 of 28)